A KEGG organism pathway
Organism: Bacillus thuringiensis serovar kurstaki YBT-1520 (Prokaryotes > Bacteria > Bacilli > Bacillus)
Projected from a reference pathway through KEGG orthologs, so not all of it need apply to this organism.
Only part of this genome's gene assignments is listed here.

[Reactions]
* Chorismate <=> Isochorismate (R01717, EC 5.4.4.2). Catalysed by isochorismate synthase: YBT1520_12690; menaquinone-specific isochorismate synthase: YBT1520_25640.
* 2,3-Dihydroxybenzoate => Enterochelin. 6 ATP + 3 2,3-Dihydroxybenzoate + 3 L-Serine <=> Enterochelin + 6 AMP + 6 Diphosphate (R07644, EC 6.3.2.14). Catalysed by 2,3-dihydroxybenzoate---[aryl-carrier protein] ligase: YBT1520_12695.

[Other genes on the map]
* YBT1520_12705: nonribosomal peptide synthetase DhbF [K04780; EC 6.2.1.66]

This pathway is Biosynthesis of siderophore group nonribosomal peptides - Bacillus thuringiensis serovar kurstaki YBT-1520.
KEGG pathway bthr01053
Class: Metabolism > Metabolism of terpenoids and polyketides
